AGORA2 Escherichia coli DEC5D: Propanoate metabolism
Organism: Escherichia coli DEC5D
18 reactions and 34 genes.

1. 2-Hydroxybutyrate:NAD+ Oxidoreductase, EC 1.1.1.27
   2-Hydroxybutyrate + NAD+ <=> 2-Oxobutanoate + H+ + NADH  (cytosol)
   Genes: BB99_RS03195
   Rhea 36374; KEGG R01000; MetaNetX MNXR94796

2. 2-Oxobutanoate formate lyase, EC 2.3.1.54
   2-Oxobutanoate + CoA => Formate + Propanoyl-CoA  (cytosol)
   Genes: (BB99_RS17210 or BB99_RS01785 or BB99_RS05650 or BB99_RS27190) or BB99_RS05650
   MetaNetX MNXR3938

3. 2-Methylcitrate Synthase, EC 2.3.3.5
   H2O + Oxaloacetate + Propanoyl-CoA => 2-methylcitrate(3-) + CoA + H+  (cytosol)
   Genes: (WP_001285914.1 or BB99_RS19980) or BB99_RS00640
   Rhea 23783; KEGG R00931; MetaNetX MNXR101417

4. 2-methylcitrate dehydratase, EC 4.2.1.79
   2-methylcitrate(3-) => (Z)-but-2-ene-1,2,3-tricarboxylate + H2O  (cytosol)
   Genes: BB99_RS19975 or WP_001275869.1
   MetaNetX MNXR33677

5. 2-methylisocitrate dehydratase, EC 4.2.1.99
   (Z)-but-2-ene-1,2,3-tricarboxylate + H2O => (2S,3R)-3-hydroxybutane-1,2,3-tricarboxylate  (cytosol)

6. methylisocitrate lyase, EC 4.1.3.30
   (2S,3R)-3-hydroxybutane-1,2,3-tricarboxylate <=> Pyruvate + Succinate  (cytosol)
   Genes: WP_000052201.1 or BB99_RS19985
   MetaNetX MNXR3442

7. Malonyl CoA pyruvate carboxytransferase
   Malonyl-CoA + Pyruvate <=> Acetyl-CoA + Oxaloacetate  (cytosol)
   Genes: BB99_RS22500
   MetaNetX MNXR14578

8. S 2 Methyl 3 oxopropanoyl CoA pyruvate carboxyltransferase
   (S)-methylmalonyl-CoA(5-) + Pyruvate <=> Oxaloacetate + Propanoyl-CoA  (cytosol)
   Genes: BB99_RS22500
   MetaNetX MNXR84576

9. Propanoyl-CoA:acetyl-CoA C-acyltransferase
   choloyl-CoA(4-) + Propanoyl-CoA <=> 3alpha,7alpha,12alpha-trihydroxy-24-oxo-5beta-cholestan-26-oyl-CoA(4-) + CoA  (cytosol)
   Genes: WP_001301800.1 or BB99_RS19935

10. Phosphate acetyltransferase, EC 2.3.1.8
   phosphate + Propanoyl-CoA => CoA + Propanoyl phosphate  (cytosol)
   Genes: BB99_RS09740 or WP_000582946.1 or WP_000086713.1
   MetaNetX MNXR4501

11. Propionate kinase, EC 2.7.2.1
   ADP + Propanoyl phosphate <=> ATP + Propionate  (cytosol)
   Genes: (BB99_RS09745 or WP_000095707.1 or BB99_RS05645) or BB99_RS05645 or BB99_RS05645
   MetaNetX MNXR4375

12. Acetate Coenzyme A Ligase (ADP-Forming), EC 6.2.1.13
   ATP + CoA + Propionate => ADP + phosphate + Propanoyl-CoA  (cytosol)
   Genes: (WP_000078195.1 or BB99_RS00960) and (WP_000010270.1 or BB99_RS19970)
   MetaNetX MNXR95221

13. Acetyl Coenzyme A Synthase (Propionate), EC 6.2.1.17
   ATP + CoA + Propionate => AMP + Propanoyl-CoA + Diphosphate  (cytosol)
   Genes: BB99_RS19970 or WP_000010270.1
   MetaNetX MNXR95222

14. 3-Hydroxypropionate Dehydrogenase, EC 1.1.1.59
   3-hydroxypropionate + NAD+ <=> H+ + 3-oxopropanoate + NADH  (cytosol)
   Genes: BB99_RS13665
   MetaNetX MNXR161

15. 3-Oxopropanoate:NADP+ oxidoreductase (decarboxylating, CoA-acetylating)
   CoA + 3-oxopropanoate + NADP+ <=> H+ + Malonyl-CoA + NADPH  (cytosol)
   Genes: WP_000799956.1 or BB99_RS04270
   MetaNetX MNXR8994

16. Acetoacetyl Coenzyme A:Acetate Coa-Transferase, EC 6.2.1.16
   Acetoacetate + ATP + CoA => Acetoacetyl-CoA + AMP + Diphosphate  (cytosol)
   Genes: unknown gene and (BB99_RS12285 or BB99_RS06300 or WP_032172949.1)
   Rhea 16120; KEGG R01357; MetaNetX MNXR95136

17. ATP:branched-chain-fatty-acid 1-phosphotransferase
   ATP + H+ + Isobutyrate, 2-Methylpropanoate <=> 2-Methylpropanoyl phosphate + ADP  (cytosol)
   Genes: WP_001290322.1

18. Methylmalonyl-CoA mutase, EC 5.4.99.2
   Succinyl-CoA <=> (R)-methylmalonyl-CoA(5-)  (cytosol)
   Genes: BB99_RS06910 or WP_000064228.1
   MetaNetX MNXR3604